A KEGG organism pathway
Organism: Corynebacterium diphtheriae NCTC11397 (Prokaryotes > Bacteria > Actinomycetota > Corynebacterium)
Genes are placed on KEGG's reference pathway by orthology. The organism may not use every step.

Reaction sequence 1:
(1) beta-D-Glucose 6-phosphate <=> D-Glucono-1,5-lactone 6-phosphate. beta-D-Glucose 6-phosphate + NADP+ <=> D-Glucono-1,5-lactone 6-phosphate + NADPH + H+ (R02736, EC 1.1.1.363, 1.1.1.49). Catalysed by glucose-6-phosphate 1-dehydrogenase: zwf (ERS451417_01304). Alternatively: beta-D-Glucose 6-phosphate + NAD+ <=> D-Glucono-1,5-lactone 6-phosphate + NADH + H+ (R10907, EC 1.1.1.363). Catalysed by glucose-6-phosphate 1-dehydrogenase: zwf.
(2) D-Glucono-1,5-lactone 6-phosphate <=> 6-Phospho-D-gluconate. D-Glucono-1,5-lactone 6-phosphate + H2O <=> 6-Phospho-D-gluconate (R02035, EC 3.1.1.31). Catalysed by 6-phosphogluconolactonase: pgl (ERS451417_01306).
(3) 6-Phospho-D-gluconate <=> D-Ribulose 5-phosphate. 6-Phospho-D-gluconate + NADP+ <=> D-Ribulose 5-phosphate + CO2 + NADPH + H+ (R01528, EC 1.1.1.44). Catalysed by 6-phosphogluconate dehydrogenase: gnd (ERS451417_01212). Alternatively: 6-Phospho-D-gluconate + NAD+ <=> D-Ribulose 5-phosphate + CO2 + NADH + H+ (R10221, EC 1.1.1.343). Catalysed by 6-phosphogluconate dehydrogenase: gnd.
(4) D-Ribulose 5-phosphate <=> D-Xylulose 5-phosphate (R01529, EC 5.1.3.1). Catalysed by ribulose-phosphate 3-epimerase: rpe (ERS451417_01320).
(5) From the product of step 3: D-Ribulose 5-phosphate <=> D-Ribose 5-phosphate. D-Ribose 5-phosphate <=> D-Ribulose 5-phosphate (R01056, EC 5.3.1.6). Catalysed by ribose 5-phosphate isomerase B: rpi (ERS451417_01814).
(6) D-Ribose 5-phosphate + D-Xylulose 5-phosphate <=> Sedoheptulose 7-phosphate + D-Glyceraldehyde 3-phosphate. Sedoheptulose 7-phosphate + D-Glyceraldehyde 3-phosphate <=> D-Ribose 5-phosphate + D-Xylulose 5-phosphate (R01641, EC 2.2.1.1). Catalysed by transketolase: tkt (ERS451417_01302).
(7) Sedoheptulose 7-phosphate + D-Glyceraldehyde 3-phosphate <=> D-Erythrose 4-phosphate + D-Fructose 6-phosphate (R08575, EC 2.2.1.2). Catalysed by transaldolase: tal (ERS451417_01303).
(8) D-Erythrose 4-phosphate + D-Xylulose 5-phosphate <=> D-Fructose 6-phosphate + D-Glyceraldehyde 3-phosphate. D-Fructose 6-phosphate + D-Glyceraldehyde 3-phosphate <=> D-Erythrose 4-phosphate + D-Xylulose 5-phosphate (R01067, EC 2.2.1.1). Catalysed by transketolase: tkt.
(9) D-Fructose 6-phosphate <=> alpha-D-Glucose 6-phosphate. alpha-D-Glucose 6-phosphate <=> D-Fructose 6-phosphate (R13199, EC 5.3.1.9). Catalysed by glucose-6-phosphate isomerase: pgi (ERS451417_00739).
(10) alpha-D-Glucose 6-phosphate <=> beta-D-Glucose 6-phosphate (R02739, EC 5.1.3.15, 5.3.1.9). Catalysed by glucose-6-phosphate 1-epimerase: yeaD (ERS451417_02369); glucose-6-phosphate isomerase: pgi.

Reaction sequence 2:
(1) Acetyl-CoA <=> Acetyl phosphate. Acetyl-CoA + Orthophosphate <=> CoA + Acetyl phosphate (R00230, EC 2.3.1.8). Catalysed by phosphate acetyltransferase: eutD (ERS451417_02058).
(2) Acetyl phosphate <=> Acetate. ATP + Acetate <=> ADP + Acetyl phosphate (R00315, EC 2.7.2.1). Catalysed by acetate kinase: ackA (ERS451417_02057).

Reaction sequence 3:
(1) Phosphoenolpyruvate + CO2 <=> Oxaloacetate. Orthophosphate + Oxaloacetate <=> H2O + Phosphoenolpyruvate + CO2 (R00345, EC 4.1.1.31). Catalysed by phosphoenolpyruvate carboxylase: ppc (ERS451417_01037).
(2) Oxaloacetate <=> (S)-Malate. (S)-Malate + NAD+ <=> Oxaloacetate + NADH + H+ (R00342, EC 1.1.1.37). Catalysed by malate dehydrogenase: mdh (ERS451417_01803).

Reaction sequence 4 (genes listed for only part of it):
(1) CO2 + D-Ribulose 1,5-bisphosphate <=> 3-Phospho-D-glycerate. Reaction R00024. No gene is listed for this step.
(2) 3-Phospho-D-glycerate <=> 3-Phospho-D-glyceroyl phosphate. ATP + 3-Phospho-D-glycerate <=> ADP + 3-Phospho-D-glyceroyl phosphate (R01512, EC 2.7.2.3). Catalysed by phosphoglycerate kinase: pgk (ERS451417_01309).
(3) 3-Phospho-D-glyceroyl phosphate <=> D-Glyceraldehyde 3-phosphate. D-Glyceraldehyde 3-phosphate + Orthophosphate + NAD+ <=> 3-Phospho-D-glyceroyl phosphate + NADH + H+ (R01061, EC 1.2.1.12). Catalysed by glyceraldehyde 3-phosphate dehydrogenase (phosphorylating): gapB (ERS451417_00794), gapA (ERS451417_01310).
(4) D-Glyceraldehyde 3-phosphate <=> Glycerone phosphate (R01015, EC 5.3.1.1). Catalysed by triosephosphate isomerase (TIM): tpi (ERS451417_01308).
(5) D-Glyceraldehyde 3-phosphate + Glycerone phosphate <=> D-Fructose 1,6-bisphosphate. D-Fructose 1,6-bisphosphate <=> Glycerone phosphate + D-Glyceraldehyde 3-phosphate (R01068, EC 4.1.2.13). Catalysed by fructose-bisphosphate aldolase, class II: fda (ERS451417_02120).
(6) D-Fructose 1,6-bisphosphate <=> D-Fructose 6-phosphate. D-Fructose 1,6-bisphosphate + H2O <=> D-Fructose 6-phosphate + Orthophosphate (R00762, EC 3.1.3.11). Catalysed by fructose-1,6-bisphosphatase II: fbp (ERS451417_00843).
(7) D-Fructose 6-phosphate + D-Glyceraldehyde 3-phosphate <=> D-Erythrose 4-phosphate + D-Xylulose 5-phosphate. Reaction R01067 (tkt), as in step 8 of reaction sequence 1.
(8) D-Erythrose 4-phosphate + Glycerone phosphate <=> Sedoheptulose 1,7-bisphosphate. Sedoheptulose 1,7-bisphosphate <=> Glycerone phosphate + D-Erythrose 4-phosphate (R01829, EC 4.1.2.13). Catalysed by fructose-bisphosphate aldolase, class II: fda.
(9) From the product of step 7: D-Erythrose 4-phosphate + D-Fructose 6-phosphate <=> Sedoheptulose 7-phosphate + D-Glyceraldehyde 3-phosphate. Reaction R08575 (tal), as in step 7 of reaction sequence 1.
(10) From the product of step 8: Sedoheptulose 1,7-bisphosphate <=> Sedoheptulose 7-phosphate. Reaction R01845. No gene is listed for this step.
(11) Sedoheptulose 7-phosphate + D-Glyceraldehyde 3-phosphate <=> D-Ribose 5-phosphate + D-Xylulose 5-phosphate. Reaction R01641 (tkt), as in step 6 of reaction sequence 1.
(12) D-Ribose 5-phosphate <=> D-Ribulose 5-phosphate. Reaction R01056 (rpi), as in step 5 of reaction sequence 1.
(13) From the product of step 11: D-Xylulose 5-phosphate <=> D-Ribulose 5-phosphate. Reaction R01529 (rpe), as in step 4 of reaction sequence 1.
(14) D-Ribulose 5-phosphate <=> D-Ribulose 1,5-bisphosphate. Reaction R01523. No gene is listed for this step.

Reaction sequence 5 (genes listed for only part of it):
(1) Acetyl-CoA <=> Pyruvate. Reaction R01196 or R10866. No gene is listed for this step.
(2) Pyruvate <=> Phosphoenolpyruvate. Reaction R00199 or R00206. No gene is listed for this step.
(3) Phosphoenolpyruvate <=> Oxaloacetate. Reaction R00345 (ppc), as in step 1 of reaction sequence 3.
Alternative to steps 2-3: Pyruvate <=> Oxaloacetate. ATP + Pyruvate + HCO3- <=> ADP + Orthophosphate + Oxaloacetate (R00344, EC 6.4.1.1). Catalysed by pyruvate carboxylase: pyc (ERS451417_00579).
(4) Oxaloacetate <=> (S)-Malate. Reaction R00342 (mdh), as in step 2 of reaction sequence 3.
(5) (S)-Malate <=> Fumarate. (S)-Malate <=> Fumarate + H2O (R01082, EC 4.2.1.2). Catalysed by fumarate hydratase, class II: fum (ERS451417_00842).
(6) Fumarate <=> Succinate. Quinone + Succinate <=> Hydroquinone + Fumarate (R02164, EC 1.3.5.1). Catalysed by succinate dehydrogenase flavoprotein subunit: sdhA (ERS451417_00294); succinate dehydrogenase iron-sulfur subunit: sdhC (ERS451417_00295); succinate dehydrogenase cytochrome b subunit: sdhB (ERS451417_00293).
(7) Succinate <=> Succinyl-CoA. Reaction R00405. No gene is listed for this step.
(8) Succinyl-CoA <=> 2-Oxoglutarate. Reaction R01197. No gene is listed for this step.
(9) 2-Oxoglutarate <=> Isocitrate. Isocitrate + NADP+ <=> 2-Oxoglutarate + CO2 + NADPH + H+ (R00267, EC 1.1.1.42). Catalysed by isocitrate dehydrogenase: icd (ERS451417_00563).
(10) Isocitrate <=> cis-Aconitate. Isocitrate <=> cis-Aconitate + H2O (R01900, EC 4.2.1.3). Catalysed by aconitate hydratase A / 2-methylisocitrate dehydratase: acnA (ERS451417_01283).
(11) cis-Aconitate <=> Citrate. Citrate <=> cis-Aconitate + H2O (R01325, EC 4.2.1.3). Catalysed by aconitate hydratase A / 2-methylisocitrate dehydratase: acnA.
(12) Citrate <=> (3S)-Citryl-CoA. Reaction R01322. No gene is listed for this step.
(13) (3S)-Citryl-CoA <=> Oxaloacetate + Acetyl-CoA. Reaction R00354. No gene is listed for this step.

Reaction sequence 6 (genes listed for only part of it):
(1) Oxaloacetate + Propanoyl-CoA <=> 2-Methylcitrate. Reaction R00931. No gene is listed for this step.
(2) 2-Methylcitrate <=> 2-Methyl-trans-aconitate. Reaction R11263. No gene is listed for this step.
(3) 2-Methyl-trans-aconitate <=> (Z)-But-2-ene-1,2,3-tricarboxylate. Reaction R11264. No gene is listed for this step.
(4) (Z)-But-2-ene-1,2,3-tricarboxylate <=> (2S,3R)-3-Hydroxybutane-1,2,3-tricarboxylate. (2S,3R)-3-Hydroxybutane-1,2,3-tricarboxylate <=> (Z)-But-2-ene-1,2,3-tricarboxylate + H2O (R04425, EC 4.2.1.99). Catalysed by aconitate hydratase A / 2-methylisocitrate dehydratase: acnA.
(5) (2S,3R)-3-Hydroxybutane-1,2,3-tricarboxylate <=> Succinate. Reaction R00409. No gene is listed for this step.
(6) Succinate <=> Fumarate. Reaction R02164 (sdhA, sdhC, sdhB), as in step 6 of reaction sequence 5.
(7) Fumarate <=> (S)-Malate. Reaction R01082 (fum), as in step 5 of reaction sequence 5.
(8) (S)-Malate <=> Oxaloacetate. Reaction R00342 (mdh), as in step 2 of reaction sequence 3. Alternatively: (S)-Malate + Quinone <=> Oxaloacetate + Hydroquinone (R00361, EC 1.1.5.4). Catalysed by malate dehydrogenase (quinone): mqo (ERS451417_01517).

Reaction sequence 7 (genes listed for only part of it):
(1) Nitrate <=> Nitrite. Nitrite + Acceptor + H2O <=> Nitrate + Reduced acceptor (R00798, EC 1.7.99.-). Catalysed by nitrate reductase / nitrite oxidoreductase, alpha subunit: narG (ERS451417_00422); nitrate reductase / nitrite oxidoreductase, beta subunit: narH (ERS451417_00421); nitrate reductase gamma subunit: narI (ERS451417_00419).
(2) Nitrite <=> Nitric oxide. Nitric oxide + H2O + Ferricytochrome c <=> Nitrite + Ferrocytochrome c + H+ (R00783, EC 1.7.2.1). Catalysed by nitrite reductase (NO-forming): aniA_2 (ERS451417_01876). Alternatively: Nitric oxide + H2O + Oxidized azurin <=> Nitrite + Reduced azurin + H+ (R00785, EC 1.7.2.1). Catalysed by nitrite reductase (NO-forming): aniA_2.
(3) Nitric oxide <=> Nitrous oxide. 2 Nitric oxide + 2 Ferrocytochrome c + 2 H+ <=> Nitrous oxide + 2 Ferricytochrome c + H2O (R00294, EC 1.7.2.5). Catalysed by nitric oxide reductase subunit B: norB_2 (ERS451417_02271).
(4) Nitrous oxide <=> Nitrogen. Reaction R02804. No gene is listed for this step.

Further reactions:
Acetyl-CoA <=> Malonyl-CoA. ATP + Acetyl-CoA + HCO3- <=> ADP + Orthophosphate + Malonyl-CoA (R00742, EC 6.4.1.2). Catalysed by acetyl-CoA/propionyl-CoA/long-chain acyl-CoA carboxylase, biotin carboxylase, biotin carboxyl carrier protein: accBC (ERS451417_00582).
Propenoyl-CoA <=> Propanoyl-CoA. Propanoyl-CoA + NADP+ <=> Propenoyl-CoA + NADPH + H+ (R00919, EC 1.3.1.-). Catalysed by acrylyl-CoA reductase (NADPH): yhdH (ERS451417_01829).
Propanoyl-CoA <=> (S)-Methylmalonyl-CoA. ATP + Propanoyl-CoA + HCO3- <=> ADP + Orthophosphate + (S)-Methylmalonyl-CoA (R01859, EC 6.4.1.3). Catalysed by acetyl-CoA/propionyl-CoA/long-chain acyl-CoA carboxylase, biotin carboxylase, biotin carboxyl carrier protein: accBC; propionyl-CoA/long-chain acyl-CoA carboxylase carboxyl transferase subunit: accD1 (ERS451417_00593), pccB1 (ERS451417_00596); acyl-CoA carboxylase epsilon subunit: accE (ERS451417_00592).
(S)-Methylmalonyl-CoA <=> (R)-Methylmalonyl-CoA. (R)-Methylmalonyl-CoA <=> (S)-Methylmalonyl-CoA (R02765, EC 5.1.99.1). Catalysed by methylmalonyl-CoA/ethylmalonyl-CoA epimerase: ERS451417_00966.
(R)-Methylmalonyl-CoA <=> Succinyl-CoA (R00833, EC 5.4.99.2). Catalysed by methylmalonyl-CoA mutase: sbm (ERS451417_01273), mutA (ERS451417_01274).
Acetoacetyl-CoA <=> Acetyl-CoA. 2 Acetyl-CoA <=> CoA + Acetoacetyl-CoA (R00238, EC 2.3.1.9). Catalysed by acetyl-CoA C-acetyltransferase: fadA (ERS451417_02160).
(2S)-Ethylmalonyl-CoA <=> (2R)-Ethylmalonyl-CoA (R09979, EC 5.1.99.1). Catalysed by methylmalonyl-CoA/ethylmalonyl-CoA epimerase: ERS451417_00966.
Oxaloacetate + Acetyl-CoA <=> Citrate. Citrate + CoA <=> Acetyl-CoA + H2O + Oxaloacetate (R00351, EC 2.3.3.1). Catalysed by citrate synthase: gltA (ERS451417_00713).
Isocitrate <=> Oxalosuccinate. Isocitrate + NADP+ <=> Oxalosuccinate + NADPH + H+ (R01899, EC 1.1.1.42). Catalysed by isocitrate dehydrogenase: icd.
Oxalosuccinate <=> 2-Oxoglutarate. Oxalosuccinate <=> 2-Oxoglutarate + CO2 (R00268, EC 1.1.1.42). Catalysed by isocitrate dehydrogenase: icd.
2-Oxoglutarate <=> L-Glutamate. L-Glutamate + NADP+ + H2O <=> 2-Oxoglutarate + Ammonia + NADPH + H+ (R00248, EC 1.4.1.4). Catalysed by glutamate dehydrogenase (NADP+): gdh (ERS451417_01569).
5-Oxopentanoate <=> Glutarate. 5-Oxopentanoate + NAD+ + H2O <=> Glutarate + NADH + H+ (R02401, EC 1.2.1.20). Catalysed by succinate-semialdehyde dehydrogenase / glutarate-semialdehyde dehydrogenase: gabD (ERS451417_00740), gabD1 (ERS451417_02357).
Glycine <=> L-Serine. 5,10-Methylenetetrahydrofolate + Glycine + H2O <=> Tetrahydrofolate + L-Serine (R00945, EC 2.1.2.1). Catalysed by glycine hydroxymethyltransferase: glyA (ERS451417_00836).
D-Glycerate <=> 2-Phospho-D-glycerate. D-Glycerate + ATP <=> 2-Phospho-D-glycerate + ADP (R08572, EC 2.7.1.165). Catalysed by glycerate 2-kinase: glxK (ERS451417_01570).
2-Phospho-D-glycerate <=> Phosphoenolpyruvate. 2-Phospho-D-glycerate <=> Phosphoenolpyruvate + H2O (R00658, EC 4.2.1.11). Catalysed by enolase 1/2/3: eno (ERS451417_00818).
Formate + Tetrahydrofolate <=> 10-Formyltetrahydrofolate. Tetrahydrofolate + Formate + ATP <=> ADP + Orthophosphate + 10-Formyltetrahydrofolate (R00943, EC 6.3.4.3). Catalysed by formate--tetrahydrofolate ligase: fhs (ERS451417_01253).
10-Formyltetrahydrofolate <=> 5,10-Methenyltetrahydrofolate. 5,10-Methenyltetrahydrofolate + H2O <=> 10-Formyltetrahydrofolate + H+ (R01655, EC 3.5.4.9). Catalysed by methylenetetrahydrofolate dehydrogenase (NADP+) / methenyltetrahydrofolate cyclohydrolase: folD (ERS451417_00551).
5,10-Methenyltetrahydrofolate <=> 5,10-Methylenetetrahydrofolate. 5,10-Methylenetetrahydrofolate + NADP+ <=> 5,10-Methenyltetrahydrofolate + NADPH (R01220, EC 1.5.1.5). Catalysed by methylenetetrahydrofolate dehydrogenase (NADP+) / methenyltetrahydrofolate cyclohydrolase: folD.
5,10-Methylenetetrahydrofolate <=> 5-Methyltetrahydrofolate. 5-Methyltetrahydrofolate + NAD+ <=> 5,10-Methylenetetrahydrofolate + NADH + H+ (R07168, EC 1.5.1.54). Catalysed by methylenetetrahydrofolate reductase (NADH): metF (ERS451417_01635).
(2R)-3-Sulfolactate <=> 3-Sulfopyruvate. (2R)-3-Sulfolactate + NAD+ <=> 3-Sulfopyruvate + NADH + H+ (R07136, EC 1.1.1.37). Catalysed by malate dehydrogenase: mdh.
L-Aspartate <=> 4-Phospho-L-aspartate. ATP + L-Aspartate <=> ADP + 4-Phospho-L-aspartate (R00480, EC 2.7.2.4). Catalysed by aspartate kinase: lysC (ERS451417_00199).
4-Phospho-L-aspartate <=> L-Aspartate 4-semialdehyde. L-Aspartate 4-semialdehyde + Orthophosphate + NADP+ <=> 4-Phospho-L-aspartate + NADPH + H+ (R02291, EC 1.2.1.11). Catalysed by aspartate-semialdehyde dehydrogenase: asd (ERS451417_00200).
Ascorbate <=> L-Ascorbate 6-phosphate. Protein N(pi)-phospho-L-histidine + Ascorbate <=> Protein histidine + L-Ascorbate 6-phosphate (R07671, EC 2.7.1.194). Catalysed by ascorbate PTS system EIIA or EIIAB component: ulaC (ERS451417_02358); ascorbate PTS system EIIC component: ulaA_2 (ERS451417_02359).
D-Fructose 6-phosphate <=> D-Fructose 1,6-bisphosphate. ATP + D-Fructose 6-phosphate <=> ADP + D-Fructose 1,6-bisphosphate (R00756, EC 2.7.1.11). Catalysed by ATP-dependent phosphofructokinase / diphosphate-dependent phosphofructokinase: pfkA (ERS451417_00998).
Nitrate <=> Nitrite. Nitrate + Hydroquinone <=> Nitrite + Quinone + H2O (R09497, EC 1.7.5.1). Catalysed by nitrate reductase / nitrite oxidoreductase, alpha subunit: narG; nitrate reductase / nitrite oxidoreductase, beta subunit: narH; nitrate reductase gamma subunit: narI.
Acetaldehyde <=> Acetate. Acetaldehyde + NADP+ + H2O <=> Acetate + NADPH + H+ (R00711, EC 1.2.1.-). Catalysed by aldehyde dehydrogenase: aldA (ERS451417_02140).
Succinate <=> Succinyl-CoA. Succinyl-CoA + Acetate <=> Acetyl-CoA + Succinate (R10343, EC 2.8.3.18). Catalysed by succinyl-CoA:acetate CoA-transferase: cat1 (ERS451417_01927).
Pyruvate <=> Phosphoenolpyruvate. ATP + Pyruvate <=> ADP + Phosphoenolpyruvate (R00200, EC 2.7.1.40). Catalysed by pyruvate kinase: pyk (ERS451417_01575).
Pyruvate <=> Acetyl-CoA. Pyruvate + CoA + NAD+ <=> Acetyl-CoA + CO2 + NADH + H+ (R00209, EC 1.2.1.104). Catalysed by pyruvate dehydrogenase E1 component: aceE (ERS451417_01700); dihydrolipoyl dehydrogenase: lpd (ERS451417_00291); pyruvate dehydrogenase E2 component (dihydrolipoyllysine-residue acetyltransferase): sucB (ERS451417_01663).
Pyruvate <=> Acetyl-CoA. Acetyl-CoA + Formate <=> CoA + Pyruvate (R00212, EC 2.3.1.54). Catalysed by formate C-acetyltransferase: pflB (ERS451417_00304).
Succinate semialdehyde <=> Succinate. Succinate semialdehyde + NAD+ + H2O <=> Succinate + NADH + H+ (R00713, EC 1.2.1.16). Catalysed by succinate-semialdehyde dehydrogenase / glutarate-semialdehyde dehydrogenase: gabD, gabD1.
Succinate semialdehyde <=> Succinate. Succinate semialdehyde + NADP+ + H2O <=> Succinate + NADPH + H+ (R00714, EC 1.2.1.16, 1.2.1.79). Catalysed by succinate-semialdehyde dehydrogenase / glutarate-semialdehyde dehydrogenase: gabD, gabD1.
Oxaloacetate <=> Phosphoenolpyruvate. GTP + Oxaloacetate <=> GDP + Phosphoenolpyruvate + CO2 (R00431, EC 4.1.1.32). Catalysed by phosphoenolpyruvate carboxykinase (GTP): pckG (ERS451417_02210).
Oxaloacetate <=> Phosphoenolpyruvate. ITP + Oxaloacetate <=> IDP + Phosphoenolpyruvate + CO2 (R00726, EC 4.1.1.32). Catalysed by phosphoenolpyruvate carboxykinase (GTP): pckG.
2-Oxoglutarate <=> Succinyl-CoA. 2-Oxoglutarate + CoA + NAD+ <=> Succinyl-CoA + CO2 + NADH + H+ (R08549, EC 1.2.1.105). Catalysed by dihydrolipoyl dehydrogenase: lpd; multifunctional 2-oxoglutarate metabolism enzyme: sucA (ERS451417_00905).
L-Glutamate <=> L-Glutamyl-tRNA(Glu). tRNA(Glu) + L-Glutamate + ATP <=> L-Glutamyl-tRNA(Glu) + Diphosphate + AMP (R05578, EC 6.1.1.17). Catalysed by glutamyl-tRNA synthetase: gltX (ERS451417_00171), gltS (ERS451417_01025).
L-Glutamyl-tRNA(Glu) <=> (S)-4-Amino-5-oxopentanoate. L-Glutamyl-tRNA(Glu) + NADPH + H+ <=> (S)-4-Amino-5-oxopentanoate + tRNA(Glu) + NADP+ (R04109, EC 1.2.1.70). Catalysed by glutamyl-tRNA reductase: hemA (ERS451417_00323).
(S)-4-Amino-5-oxopentanoate <=> 5-Aminolevulinate. 5-Aminolevulinate <=> (S)-4-Amino-5-oxopentanoate (R02272, EC 5.4.3.8). Catalysed by glutamate-1-semialdehyde 2,1-aminomutase: hemL (ERS451417_00332).
5-Aminolevulinate <=> Porphobilinogen. 2 5-Aminolevulinate <=> Porphobilinogen + 2 H2O (R00036, EC 4.2.1.24). Catalysed by porphobilinogen synthase: hemB (ERS451417_00326).
Porphobilinogen <=> Hydroxymethylbilane. 4 Porphobilinogen + H2O <=> Hydroxymethylbilane + 4 Ammonia (R00084, EC 2.5.1.61). Catalysed by hydroxymethylbilane synthase: hemC (ERS451417_00324).
Hydroxymethylbilane <=> Uroporphyrinogen III. Hydroxymethylbilane <=> Uroporphyrinogen III + H2O (R03165, EC 4.2.1.75). Catalysed by uroporphyrinogen III methyltransferase / synthase: hemD (ERS451417_00325).
Uroporphyrinogen III <=> Precorrin 2. 2 S-Adenosyl-L-methionine + Uroporphyrinogen III <=> 2 S-Adenosyl-L-homocysteine + Precorrin 2 (R03194, EC 2.1.1.107). Catalysed by uroporphyrin-III C-methyltransferase: cysG (ERS451417_01509); uroporphyrinogen III methyltransferase / synthase: hemD.
3-Phospho-D-glycerate <=> 3-Phosphonooxypyruvate. 3-Phospho-D-glycerate + NAD+ <=> 3-Phosphonooxypyruvate + NADH + H+ (R01513, EC 1.1.1.95). Catalysed by D-3-phosphoglycerate dehydrogenase / 2-oxoglutarate reductase: serA (ERS451417_01014).
D-Fructose 6-phosphate <=> D-Fructose 1,6-bisphosphate. Diphosphate + D-Fructose 6-phosphate <=> Orthophosphate + D-Fructose 1,6-bisphosphate (R00764, EC 2.7.1.90). Catalysed by ATP-dependent phosphofructokinase / diphosphate-dependent phosphofructokinase: pfkA.
D-Ribose 5-phosphate <=> 5-Phospho-alpha-D-ribose 1-diphosphate. ATP + D-Ribose 5-phosphate <=> AMP + 5-Phospho-alpha-D-ribose 1-diphosphate (R01049, EC 2.7.6.1). Catalysed by ribose-phosphate pyrophosphokinase: prsA (ERS451417_00803).
L-Serine <=> O-Acetyl-L-serine. L-Serine + Acetyl-CoA <=> O-Acetyl-L-serine + CoA (R00586, EC 2.3.1.30). Catalysed by serine O-acetyltransferase: cysE (ERS451417_01895).
Hydrogen sulfide + O-Acetyl-L-serine <=> Acetate + L-Cysteine. O-Acetyl-L-serine + Hydrogen sulfide <=> L-Cysteine + Acetate (R00897, EC 2.5.1.47). Catalysed by cysteine synthase: cysK (ERS451417_01894).
L-Serine <=> 5,10-Methylenetetrahydromethanopterin. L-Serine + 5,6,7,8-Tetrahydromethanopterin <=> 5,10-Methylenetetrahydromethanopterin + Glycine + H2O (R09099, EC 2.1.2.1). Catalysed by glycine hydroxymethyltransferase: glyA.
2-Phospho-D-glycerate <=> 3-Phospho-D-glycerate (R01518, EC 5.4.2.11). Catalysed by 2,3-bisphosphoglycerate-dependent phosphoglycerate mutase: gpmA (ERS451417_00311).
alpha-D-Glucose 6-phosphate <=> beta-D-Fructose 6-phosphate (R02740, EC 5.3.1.9). Catalysed by glucose-6-phosphate isomerase: pgi.
D-Gluconic acid <=> 6-Phospho-D-gluconate. ATP + D-Gluconic acid <=> ADP + 6-Phospho-D-gluconate (R01737, EC 2.7.1.12). Catalysed by gluconokinase: gntK (ERS451417_00173).
L-Aspartate 4-semialdehyde <=> (2S,4S)-4-Hydroxy-2,3,4,5-tetrahydrodipicolinate. L-Aspartate 4-semialdehyde + Pyruvate <=> (2S,4S)-4-Hydroxy-2,3,4,5-tetrahydrodipicolinate + H2O (R10147, EC 4.3.3.7). Catalysed by 4-hydroxy-tetrahydrodipicolinate synthase: dapA_1 (ERS451417_00446), dapA_2 (ERS451417_01489).
Ammonia <=> L-Glutamine. ATP + L-Glutamate + Ammonia <=> ADP + Orthophosphate + L-Glutamine (R00253, EC 6.3.1.2). Catalysed by glutamine synthetase: glnA1 (ERS451417_01668), glnA2 (ERS451417_01681).
3'-Phosphoadenylyl sulfate <=> Adenylyl sulfate. 3'-Phosphoadenylyl sulfate + H2O <=> Adenylyl sulfate + Orthophosphate (R00508, EC 3.1.3.7). Catalysed by 3'(2'), 5'-bisphosphate nucleotidase: cysQ (ERS451417_00733); bifunctional oligoribonuclease and PAP phosphatase NrnA: nrnA (ERS451417_01500).
Thiosulfate <=> Sulfite. Thiosulfate + Cyanide ion <=> Sulfite + Thiocyanate (R01931, EC 2.8.1.1). Catalysed by thiosulfate/3-mercaptopyruvate sulfurtransferase: sseA (ERS451417_00583), sseC (ERS451417_01271), sseB (ERS451417_02125).
D-Glucose 1-phosphate <=> UDP-glucose. UTP + D-Glucose 1-phosphate <=> Diphosphate + UDP-glucose (R00289, EC 2.7.7.9). Catalysed by UTP--glucose-1-phosphate uridylyltransferase: galU (ERS451417_00767).
UDP-glucose <=> UDP-glucuronate. UDP-glucose + H2O + 2 NAD+ <=> UDP-glucuronate + 2 NADH + 2 H+ (R00286, EC 1.1.1.22). Catalysed by UDPglucose 6-dehydrogenase: tuaD (ERS451417_02178).
O-Phospho-L-serine <=> L-Serine. O-Phospho-L-serine + H2O <=> L-Serine + Orthophosphate (R00582, EC 3.1.3.3). Catalysed by phosphoserine phosphatase: serB_3 (ERS451417_01863).
Ethanol <=> Acetaldehyde. Ethanol + NAD+ <=> Acetaldehyde + NADH + H+ (R00754, EC 1.1.1.1). Catalysed by alcohol dehydrogenase, propanol-preferring: adhA (ERS451417_02139).
D-Fructose 1-phosphate <=> Glycerone phosphate. D-Fructose 1-phosphate <=> Glycerone phosphate + D-Glyceraldehyde (R02568, EC 4.1.2.13). Catalysed by fructose-bisphosphate aldolase, class II: fda.
alpha-D-Glucose <=> beta-D-Glucose (R01602, EC 5.1.3.3). Catalysed by aldose 1-epimerase: galM (ERS451417_00914).
beta-D-Glucose <=> beta-D-Glucose 6-phosphate. ATP + beta-D-Glucose <=> ADP + beta-D-Glucose 6-phosphate (R01600, EC 2.7.1.2). Catalysed by glucokinase: nagK (ERS451417_00452), glk (ERS451417_01643).
beta-D-Glucose <=> beta-D-Glucose 6-phosphate. Polyphosphate + beta-D-Glucose <=> Polyphosphate + beta-D-Glucose 6-phosphate (R02187, EC 2.7.1.63). Catalysed by polyphosphate glucokinase: ppgK (ERS451417_01427).
alpha-D-Glucose <=> alpha-D-Glucose 6-phosphate. ATP + alpha-D-Glucose <=> ADP + alpha-D-Glucose 6-phosphate (R01786, EC 2.7.1.2). Catalysed by glucokinase: nagK, glk.
alpha-D-Glucose <=> alpha-D-Glucose 6-phosphate. Polyphosphate + alpha-D-Glucose <=> Polyphosphate + alpha-D-Glucose 6-phosphate (R02189, EC 2.7.1.63). Catalysed by polyphosphate glucokinase: ppgK.
D-Glucose 1-phosphate <=> alpha-D-Glucose 6-phosphate (R00959, EC 5.4.2.2). Catalysed by phosphoglucomutase: pgm (ERS451417_01883).
Benzoyl phosphate <=> Benzoate. Benzoyl phosphate + H2O <=> Benzoate + Orthophosphate (R01421, EC 3.6.1.7). Catalysed by acylphosphatase: acyP (ERS451417_01555).
L-Homoserine <=> O-Phospho-L-homoserine. ATP + L-Homoserine <=> ADP + O-Phospho-L-homoserine (R01771, EC 2.7.1.39). Catalysed by homoserine kinase: thrB (ERS451417_00947).
O-Phospho-L-homoserine <=> L-Threonine. O-Phospho-L-homoserine + H2O <=> L-Threonine + Orthophosphate (R01466, EC 4.2.3.1). Catalysed by threonine synthase: thrC (ERS451417_01676).
L-Homoserine <=> L-Aspartate 4-semialdehyde. L-Homoserine + NAD+ <=> L-Aspartate 4-semialdehyde + NADH + H+ (R01773, EC 1.1.1.3). Catalysed by homoserine dehydrogenase: hom (ERS451417_00946).
L-Homoserine <=> L-Aspartate 4-semialdehyde. L-Homoserine + NADP+ <=> L-Aspartate 4-semialdehyde + NADPH + H+ (R01775, EC 1.1.1.3). Catalysed by homoserine dehydrogenase: hom.
L-Homoserine <=> O-Succinyl-L-homoserine. Succinyl-CoA + L-Homoserine <=> CoA + O-Succinyl-L-homoserine (R01777, EC 2.3.1.46). Catalysed by homoserine O-acetyltransferase/O-succinyltransferase: metX (ERS451417_00554).
(S)-Lactate <=> Pyruvate. (S)-Lactate + NAD+ <=> Pyruvate + NADH + H+ (R00703, EC 1.1.1.27). Catalysed by L-lactate dehydrogenase: ldh (ERS451417_00349), ldhA (ERS451417_02277).
N-Succinyl-LL-2,6-diaminoheptanedioate <=> LL-2,6-Diaminoheptanedioate. N-Succinyl-LL-2,6-diaminoheptanedioate + H2O <=> Succinate + LL-2,6-Diaminoheptanedioate (R02734, EC 3.5.1.18). Catalysed by succinyl-diaminopimelate desuccinylase: dapE_2 (ERS451417_00885).
LL-2,6-Diaminoheptanedioate <=> meso-2,6-Diaminoheptanedioate (R02735, EC 5.1.1.7). Catalysed by diaminopimelate epimerase: dapF (ERS451417_01465).
meso-2,6-Diaminoheptanedioate <=> L-Lysine. meso-2,6-Diaminoheptanedioate <=> L-Lysine + CO2 (R00451, EC 4.1.1.20). Catalysed by diaminopimelate decarboxylase: lysA (ERS451417_00945).
D-Fructose <=> D-Fructose 1-phosphate. Protein N(pi)-phospho-L-histidine + D-Fructose <=> Protein histidine + D-Fructose 1-phosphate (R03232, EC 2.7.1.202). Catalysed by fructose PTS system EIIB component: ptsF_1 (ERS451417_01454).
2-Carboxy-2,5-dihydro-5-oxofuran-2-acetate <=> 2-Oxo-2,3-dihydrofuran-5-acetate. 2-Carboxy-2,5-dihydro-5-oxofuran-2-acetate <=> 2-Oxo-2,3-dihydrofuran-5-acetate + CO2 (R03470, EC 4.1.1.44). Catalysed by 4-carboxymuconolactone decarboxylase: ERS451417_01385, ERS451417_02247.
D-Allose 6-phosphate <=> D-Allulose 6-phosphate (R09030, EC 5.3.1.6). Catalysed by ribose 5-phosphate isomerase B: rpi.
O-Phospho-L-serine <=> 3-Phosphonooxypyruvate. O-Phospho-L-serine + 2-Oxoglutarate <=> 3-Phosphonooxypyruvate + L-Glutamate (R04173, EC 2.6.1.52). Catalysed by phosphoserine aminotransferase: serC (ERS451417_00712).
2,3,4,5-Tetrahydrodipicolinate <=> (2S,4S)-4-Hydroxy-2,3,4,5-tetrahydrodipicolinate. 2,3,4,5-Tetrahydrodipicolinate + NAD+ + H2O <=> (2S,4S)-4-Hydroxy-2,3,4,5-tetrahydrodipicolinate + NADH + H+ (R04198, EC 1.17.1.8). Catalysed by 4-hydroxy-tetrahydrodipicolinate reductase: dapB (ERS451417_01491).
2,3,4,5-Tetrahydrodipicolinate <=> (2S,4S)-4-Hydroxy-2,3,4,5-tetrahydrodipicolinate. 2,3,4,5-Tetrahydrodipicolinate + NADP+ + H2O <=> (2S,4S)-4-Hydroxy-2,3,4,5-tetrahydrodipicolinate + NADPH + H+ (R04199, EC 1.17.1.8). Catalysed by 4-hydroxy-tetrahydrodipicolinate reductase: dapB.
2,3,4,5-Tetrahydrodipicolinate <=> N-Succinyl-2-L-amino-6-oxoheptanedioate. Succinyl-CoA + 2,3,4,5-Tetrahydrodipicolinate + H2O <=> CoA + N-Succinyl-2-L-amino-6-oxoheptanedioate (R04365, EC 2.3.1.117). Catalysed by 2,3,4,5-tetrahydropyridine-2,6-dicarboxylate N-succinyltransferase: dapD_1 (ERS451417_00882), dapD_2 (ERS451417_00884).
N-Succinyl-LL-2,6-diaminoheptanedioate <=> N-Succinyl-2-L-amino-6-oxoheptanedioate. N-Succinyl-LL-2,6-diaminoheptanedioate + 2-Oxoglutarate <=> N-Succinyl-2-L-amino-6-oxoheptanedioate + L-Glutamate (R04475, EC 2.6.1.17). Catalysed by acetylornithine/N-succinyldiaminopimelate aminotransferase: argD (ERS451417_01163); N-succinyldiaminopimelate aminotransferase: dapC_2 (ERS451417_00698).
trans-3-Chloro-2-propene-1-ol <=> trans-3-Chloroallyl aldehyde. trans-3-Chloro-2-propene-1-ol + NAD+ <=> trans-3-Chloroallyl aldehyde + NADH + H+ (R05233, EC 1.1.1.1). Catalysed by alcohol dehydrogenase, propanol-preferring: adhA.
cis-3-Chloro-2-propene-1-ol <=> cis-3-Chloroallyl aldehyde. cis-3-Chloro-2-propene-1-ol + NAD+ <=> cis-3-Chloroallyl aldehyde + NADH + H+ (R05234, EC 1.1.1.1). Catalysed by alcohol dehydrogenase, propanol-preferring: adhA.
1-Hydroxymethylnaphthalene <=> 1-Naphthaldehyde. 1-Hydroxymethylnaphthalene + NAD+ <=> 1-Naphthaldehyde + NADH + H+ (R06917, EC 1.1.1.1). Catalysed by alcohol dehydrogenase, propanol-preferring: adhA.
(2-Naphthyl)methanol <=> 2-Naphthaldehyde. (2-Naphthyl)methanol + NAD+ <=> 2-Naphthaldehyde + NADH + H+ (R06927, EC 1.1.1.1). Catalysed by alcohol dehydrogenase, propanol-preferring: adhA.
2,4-Diamino-6-nitrotoluene <=> 2,4-Diamino-6-hydroxylaminotoluene (R08034, EC 1.12.99.6). Catalysed by hydrogenase large subunit: hoxL (ERS451417_00609); hydrogenase small subunit: hoxS (ERS451417_00608).
Methanesulfonic acid <=> Sulfite. Methanesulfonic acid + Reduced FMN + Oxygen <=> FMN + Sulfite + H2O + Formaldehyde (R10206, EC 1.14.14.34, 1.14.14.5). Catalysed by FMN reductase: ssuE (ERS451417_01460).

The pathway described above: Microbial metabolism in diverse environments - Corynebacterium diphtheriae NCTC11397
KEGG pathway cdip01120
Class: Pathway map

Modules complete in this genome:
Pentose phosphate pathway (Pentose phosphate cycle) (M00004)
Pentose phosphate pathway, oxidative phase, glucose-6P => ribulose-5P (M00006)
Pentose phosphate pathway, non-oxidative phase, fructose-6P => ribose-5P (M00007)
Phosphate acetyltransferase-acetate kinase pathway, acetyl-CoA => acetate (M00579)
CAM (Crassulacean acid metabolism), dark (M00168)
